1380767.3 (emmamglass/PATHGENN): Transport
Organism: Campylobacter jejuni subsp. jejuni 00-2426
46 reactions.
The model file names no subsystems; reactions are grouped by the subsystem or pathway that their identifiers have in BiGG, VMH, KEGG or MetaCyc, so a group may be only a fragment of its pathway.

1. JM_Cre_733 (rxn34088_c)
   Oxaloacetate [extracellular] + H+ [extracellular] + Citrate [extracellular] <=> Oxaloacetate [cytosol] + H+ [cytosol] + Citrate [cytosol]

2. deoxyadenosine transport via diffusion (extracellular to periplasm) (rxn08293_c)
   Deoxyadenosine [extracellular] <=> Deoxyadenosine [cytosol]

3. Sulfite Reductase (methylmenaquinone) (rxn13746_c)
   Sulfite [extracellular] + 3 methymenaquinol 7 [extracellular] <=> 3 methylmenaquinone 7 [cytosol] + 3 H2O [cytosol] + H2S [cytosol]

4. Tetrathionate Reductase (rxn13752_c)
   Tetrathionate [extracellular] + methymenaquinol 7 [extracellular] <=> 2 H2S2O3 [cytosol] + methylmenaquinone 7 [cytosol]

5. Vitamin B6 Transport (Plasma Membrane) (rxn13097_c)
   Pyridoxol [extracellular] <=> Pyridoxol [cytosol]

6. Nonpolar-Amino-Acid-Transporting Atpase (rxn18585_c), EC 3.6.3.22
   H2O [extracellular] + L-Tryptophan [extracellular] + ATP [cytosol] => ADP [cytosol] + Phosphate [cytosol] + L-Tryptophan [cytosol] + H+ [cytosol]

7. Folate Transport (Plasma Membrane) (rxn29888_c)
   Folate [extracellular] <=> Folate [cytosol]

8. Cotransport of L-methionine and H+ (rxn47471_c)
   2 L-Methionine [extracellular] + 2 H+ [extracellular] <=> 2 L-Methionine [cytosol] + 2 H+ [cytosol]

9. Rxnbwi-115367.Ce (rxn05166_c)
   Co2+ [extracellular] + H2O [extracellular] + ATP [cytosol] <=> ADP [cytosol] + Phosphate [cytosol] + H+ [cytosol] + Co2+ [cytosol]

10. Abc-Type Manganese Permease Complex (rxn05149_c), EC 3.6.3.35, 3.A.1.15.-, 7.2.2.c
   Mn2+ [extracellular] + H2O [extracellular] + ATP [cytosol] <=> Mn2+ [cytosol] + ADP [cytosol] + Phosphate [cytosol] + H+ [cytosol]

11. Light_rxn_2 (rxn31585_c)
   3 Phosphate [extracellular] + 3 ADP [cytosol] + 14 H+ [extracellular] <=> 3 H2O [cytosol] + 3 ATP [cytosol] + 11 H+ [cytosol]

12. Cotransport of L-phenylalanine and H+ (rxn40745_c)
   2 L-Phenylalanine [extracellular] + 2 H+ [extracellular] <=> 2 L-Phenylalanine [cytosol] + 2 H+ [cytosol]

13. Biotin ABC transporter (rxn05223_c)
   BIOT [extracellular] + H2O [extracellular] + ATP [cytosol] => ADP [cytosol] + Phosphate [cytosol] + H+ [cytosol] + BIOT [cytosol]

14. Pantothenate transport via diffusion (extracellular to periplasm) (rxn09166_c)
   PAN [extracellular] <=> PAN [cytosol]

15. Cotransport of L-cysteine and H+ (rxn47074_c)
   2 H+ [extracellular] + 2 L-Cysteine [extracellular] <=> 2 H+ [cytosol] + 2 L-Cysteine [cytosol]

16. Phosphate-Transporting Atpase (rxn05145_c), EC 3.6.3.27, 3.A.1.7.-, 7.3.2.1
   H2O [extracellular] + Phosphate [extracellular] + ATP [cytosol] => ADP [cytosol] + 2 Phosphate [cytosol] + H+ [cytosol]

17. Fructose transport via PEP:Pyr PTS (f6p generating) (periplasm) (rxn08535_c)
   D-Fructose [extracellular] + Phosphoenolpyruvate [cytosol] => Pyruvate [cytosol] + D-fructose-6-phosphate [cytosol]

18. Oxaloacetate Decarboxylase (na pump) (rxn30509_c)
   Oxaloacetate [extracellular] + H+ [extracellular] + 2 Na+ [extracellular] <=> CO2 [cytosol] + Pyruvate [cytosol] + 2 Na+ [cytosol]

19. guanosine transport via diffusion (extracellular to periplasm) (rxn08672_c)
   Guanosine [extracellular] <=> Guanosine [cytosol]

20. Mg2+-Importing Atpase (rxn08924_c), EC 3.6.3.2, 7.2.2.m
   H2O [extracellular] + ATP [cytosol] + Mg [extracellular] => Mg [cytosol] + ADP [cytosol] + Phosphate [cytosol] + H+ [cytosol]

21. Light_rxn_1 (rxn31584_c)
   2 NADPH [cytosol] + O2 [cytosol] + 14 H+ [cytosol] => 2 H2O [extracellular] + 2 NADP [cytosol] + 12 H+ [extracellular]

22. Nonpolar-Amino-Acid-Transporting Atpase (rxn05168_c), EC 3.6.3.22
   L-Valine [extracellular] + H2O [extracellular] + ATP [cytosol] => ADP [cytosol] + Phosphate [cytosol] + H+ [cytosol] + L-Valine [cytosol]

23. Thiamine Transport Via Abc System (rxn05177_c), EC 7.6.2.p
   Thiamin [extracellular] + H2O [extracellular] + ATP [cytosol] => ADP [cytosol] + Phosphate [cytosol] + H+ [cytosol] + Thiamin [cytosol]

24. sulfate transport exchange via proton symport (rxn10604_c)
   H+ [extracellular] + Sulfite [extracellular] <=> H+ [cytosol] + Sulfite [cytosol]

25. deoxyuridine transport via diffusion (extracellular to periplasm) (rxn08377_c)
   Deoxyuridine [extracellular] <=> Deoxyuridine [cytosol]

26. ATP phosphohydrolase (polar-amino-acid-importing) (rxn18579_c), EC 3.6.3.21
   H2O [extracellular] + ATP [cytosol] + L-Tyrosine [extracellular] => ADP [cytosol] + Phosphate [cytosol] + H+ [cytosol] + L-Tyrosine [cytosol]

27. L-asparagine transport via ABC system (periplasm) (rxn08160_c), EC 3.6.3.21
   H2O [extracellular] + ATP [cytosol] + L-Asparagine [extracellular] => ADP [cytosol] + Phosphate [cytosol] + H+ [cytosol] + L-Asparagine [cytosol]

28. calcium efflux  via ABC system (rxn05513_c), EC 3.6.3.-, 3.6.3.8, 7.2.2.h
   H2O [extracellular] + ATP [cytosol] + Ca2+ [extracellular] <=> Ca2+ [cytosol] + ADP [cytosol] + Phosphate [cytosol] + H+ [cytosol]

29. Riboflavin permease (rxn05224_c)
   Riboflavin [extracellular] <=> Riboflavin [cytosol]

30. Chloride/Proton Antiport (rxn08233_c)
   2 Cl- [extracellular] + H+ [extracellular] <=> 2 Cl- [cytosol] + H+ [cytosol]

31. TRANS-RXN-227.cm (rxn29082_c)
   Citrulline [extracellular] <=> Citrulline [cytosol]

32. Nonpolar-Amino-Acid-Transporting Atpase (rxn05165_c), EC 3.6.3.22
   L-Proline [extracellular] + H2O [extracellular] + ATP [cytosol] => ADP [cytosol] + Phosphate [cytosol] + H+ [cytosol] + L-Proline [cytosol]

33. Cotransport of L-alanine and H+ (rxn47859_c)
   2 L-Alanine [extracellular] + 2 H+ [extracellular] <=> 2 L-Alanine [cytosol] + 2 H+ [cytosol]

34. Cotransport of L-histidine and H+ (rxn44825_c)
   2 H+ [extracellular] + 2 L-Histidine [extracellular] <=> 2 H+ [cytosol] + 2 L-Histidine [cytosol]

35. Cotransport of L-leucine and H+ (rxn46214_c)
   2 H+ [extracellular] + 2 L-Leucine [extracellular] <=> 2 H+ [cytosol] + 2 L-Leucine [cytosol]

36. adenosine transport via diffusion (extracellular to periplasm) (rxn08069_c)
   Adenosine [extracellular] <=> Adenosine [cytosol]

37. Nicotinamide Transport (rxn10867_c)
   Nicotinamide [extracellular] <=> Nicotinamide [cytosol]

38. Nitrogen exchange, diffusion (rxn10577_c)
   N2 [extracellular] <=> N2 [cytosol]

39. L-Lysine Transport Out Via Proton Antiport Reversible (rxn05305_c)
   L-Lysine [extracellular] + H+ [extracellular] <=> L-Lysine [cytosol] + H+ [cytosol]

40. Cotransport of L-serine and H+ (rxn42988_c)
   2 L-Serine [extracellular] + 2 H+ [extracellular] <=> 2 L-Serine [cytosol] + 2 H+ [cytosol]

41. Trans-Rxnbwi-115637.Ce.Maizeexp.Ile_Ile (rxn05244_c)
   H+ [extracellular] + L-Isoleucine [extracellular] <=> H+ [cytosol] + L-Isoleucine [cytosol]

42. sodium independent glutamine/arginine exchange (rxn27379_c)
   L-Arginine [extracellular] + L-Glutamine [extracellular] <=> L-Arginine [cytosol] + L-Glutamine [cytosol]

43. D-Glucose Transport Via Pep:Pyr Pts (rxn05226_c)
   D-Glucose [extracellular] + Phosphoenolpyruvate [cytosol] => Pyruvate [cytosol] + D-glucose-6-phosphate [cytosol]

44. L-threonine transport via diffusion (extracellular to periplasm) (rxn09307_c)
   L-Threonine [extracellular] <=> L-Threonine [cytosol]

45. aspartate-glutamate peroxisomal shuttle (rxn09865_c)
   L-Glutamate [extracellular] + L-Aspartate [extracellular] <=> L-Glutamate [cytosol] + L-Aspartate [cytosol]

46. Cotransport of L-glycine and H+ (rxn42058_c)
   2 Glycine [extracellular] + 2 H+ [extracellular] <=> 2 Glycine [cytosol] + 2 H+ [cytosol]